Nitrosomonas europaea ATCC 19718 (ModelSEED/ProjectNotebooks): Lysine degradation
Organism: Nitrosomonas europaea ATCC 19718
4 reactions and 3 genes.
The model file names no subsystems; reactions are grouped by the subsystem or pathway that their identifiers have in BiGG, VMH, KEGG or MetaCyc, so a group may be only a fragment of its pathway.

- 2-Oxo-6-aminocaproate → delta1-Piperideine-2-carboxylate + H2O + H+ in the cytosol. 6-Amino-2-oxohexanoate cyclation, spontaneous (no gene).
- L-Lysine + H+ → CO2 + Cadaverine in the cytosol. L-Lysine carboxy-lyase (EC 4.1.1.18), encoded by peg_882.
- L-Lysine ⇌ L-beta-Lysine in the cytosol. L-Lysine 2,3-aminomutase (EC 5.4.3.2), encoded by peg_1199.
- NADH + Crotonyl-CoA + H+ → Butyryl-CoA + NAD in the cytosol. Butanoyl-CoA:(acceptor) 2,3-oxidoreductase (EC 1.3.1.44, 1.3.8.1), encoded by peg_1487.

Genes: peg_882, peg_1199, peg_1487